One subsystem of 1747.94 (emmamglass/PATHGENN), a genome-scale metabolic model of Cutibacterium acnes: 43 reactions.
The model file names no subsystems; reactions are grouped by the subsystem or pathway that their identifiers have in BiGG, VMH, KEGG or MetaCyc, so a group may be only a fragment of its pathway.

- Tetrathionate [extracellular] + methymenaquinol 7 [extracellular] <=> methylmenaquinone 7 [cytosol] + 2 H2S2O3 [cytosol]. Tetrathionate Reductase, no gene assigned.
- Ubiquinol-8 [extracellular] + Trithionate [extracellular] <=> Ubiquinone-8 [cytosol] + Sulfite [cytosol] + H2S2O3 [cytosol]. Trithionate Reductase, no gene assigned.
- Nitrite [extracellular] + H+ [extracellular] + 3 methymenaquinol 7 [extracellular] <=> 2 H2O [cytosol] + NH3 [cytosol] + 3 methylmenaquinone 7 [cytosol]. Nitrite Reductase (EC 1.7.2.2), no gene assigned.
- 2 Cl- [extracellular] + H+ [extracellular] <=> H+ [cytosol] + 2 Cl- [cytosol]. Chloride/Proton Antiport, no gene assigned.
- D-glucose-6-phosphate [extracellular] + 2 Phosphate [extracellular] <=> 2 Phosphate [cytosol] + D-glucose-6-phosphate [cytosol]. Glucose-6-phosphate transport via phosphate antiport, no gene assigned.
- H+ [extracellular] + D-glucose-6-phosphate [extracellular] <=> H+ [cytosol] + D-glucose-6-phosphate [cytosol]. D-Glucose 6-phosphate transport via proton symport, no gene assigned.
- Sulfate [extracellular] + 2 Na+ [extracellular] <=> 2 Na+ [cytosol] + Sulfate [cytosol]. sulfate transport via sodium symport, no gene assigned.
- 2 L-Histidine [extracellular] + 2 H+ [extracellular] <=> 2 H+ [cytosol] + 2 L-Histidine [cytosol]. Cotransport of L-histidine and H+, no gene assigned.
- Adenosine [extracellular] <=> Adenosine [cytosol]. adenosine transport via diffusion (extracellular to periplasm), no gene assigned.
- Citrulline [extracellular] <=> Citrulline [cytosol]. TRANS-RXN-227.cm, no gene assigned.
- Nicotinamide [extracellular] <=> Nicotinamide [cytosol]. Nicotinamide Transport, no gene assigned.
- BIOT [extracellular] <=> BIOT [cytosol]. TRANS-RXN0-240.cp, no gene assigned.
- Mn2+ [extracellular] <=> Mn2+ [cytosol]. manganese transport in via permease (no H+), no gene assigned.
- L-Proline [extracellular] + H2O [extracellular] + ATP [cytosol] => ADP [cytosol] + Phosphate [cytosol] + H+ [cytosol] + L-Proline [cytosol]. Nonpolar-Amino-Acid-Transporting Atpase (EC 3.6.3.22), no gene assigned.
- L-Proline [extracellular] <=> L-Proline [cytosol]. L-proline transport via diffusion (extracellular to periplasm), no gene assigned.
- Mg [extracellular] <=> Mg [cytosol]. magnesium transport in/out via permease (no H+) (EC 1.A.35.-.-), no gene assigned.
- Deoxycytidine [extracellular] <=> Deoxycytidine [cytosol]. deoxycytidine transport via diffusion (extracellular to periplasm), no gene assigned.
- Pyridoxol [extracellular] <=> Pyridoxol [cytosol]. Vitamin B6 Transport (Plasma Membrane), no gene assigned.
- 2 L-Methionine [extracellular] + 2 H+ [extracellular] <=> 2 L-Methionine [cytosol] + 2 H+ [cytosol]. Cotransport of L-methionine and H+, no gene assigned.
- L-Tyrosine [extracellular] <=> L-Tyrosine [cytosol]. L-tyrosine transport via diffusion (extracellular to periplasm), no gene assigned.
- H+ [extracellular] + Nitrite [extracellular] + 3 Ubiquinol-8 [extracellular] => 2 H2O [cytosol] + NH3 [cytosol] + 3 Ubiquinone-8 [cytosol]. Nitrite reductase (Ubiquinol-8), no gene assigned.
- Co2+ [extracellular] <=> Co2+ [cytosol]. cobalt (Co+2) transport via diffusion (extracellular to periplasm), no gene assigned.
- L-Valine [extracellular] <=> L-Valine [cytosol]. Trans-Rxnbwi-115362.Ce.Maizeexp.Val_Val, no gene assigned.
- Riboflavin [extracellular] <=> Riboflavin [cytosol]. Riboflavin permease, no gene assigned.
- 2 L-Phenylalanine [extracellular] + 2 H+ [extracellular] <=> 2 L-Phenylalanine [cytosol] + 2 H+ [cytosol]. Cotransport of L-phenylalanine and H+, no gene assigned.
- L-Tryptophan [extracellular] <=> L-Tryptophan [cytosol]. tryptophan uptake, no gene assigned.
- Ca2+ [extracellular] <=> Ca2+ [cytosol]. calcium (Ca+2) transport via diffusion (extracellular to periplasm), no gene assigned.
- 2 NADPH [cytosol] + O2 [cytosol] + 14 H+ [cytosol] => 2 H2O [extracellular] + 2 NADP [cytosol] + 12 H+ [extracellular]. Light_rxn_1, no gene assigned.
- Folate [extracellular] <=> Folate [cytosol]. Folate Transport (Plasma Membrane), no gene assigned.
- 2 H+ [extracellular] + 2 L-Leucine [extracellular] <=> 2 H+ [cytosol] + 2 L-Leucine [cytosol]. Cotransport of L-leucine and H+, no gene assigned.
- PAN [extracellular] <=> PAN [cytosol]. Pantothenate transport via diffusion (extracellular to periplasm), no gene assigned.
- Thiamin [extracellular] <=> Thiamin [cytosol]. Thiamine transport via diffusion (extracellular to periplasm), no gene assigned.
- L-Lysine [extracellular] <=> L-Lysine [cytosol]. L-lysine transport via diffusion (extracellular to periplasm), no gene assigned.
- L-Isoleucine [extracellular] + Na+ [extracellular] <=> L-Isoleucine [cytosol] + Na+ [cytosol]. L-Isoleucine Transport In Via Sodium Symport, no gene assigned.
- 2 L-Serine [extracellular] + 2 H+ [extracellular] <=> 2 L-Serine [cytosol] + 2 H+ [cytosol]. Cotransport of L-serine and H+, no gene assigned.
- L-Glutamate [extracellular] + L-Aspartate [extracellular] <=> L-Glutamate [cytosol] + L-Aspartate [cytosol]. aspartate-glutamate peroxisomal shuttle, no gene assigned.
- L-Threonine [extracellular] + Na+ [extracellular] <=> L-Threonine [cytosol] + Na+ [cytosol]. L-threonine  via sodium symport (periplasm), no gene assigned.
- 2 H+ [extracellular] + 2 L-Cysteine [extracellular] <=> 2 H+ [cytosol] + 2 L-Cysteine [cytosol]. Cotransport of L-cysteine and H+, no gene assigned.
- 2 Glycine [extracellular] + 2 H+ [extracellular] <=> 2 Glycine [cytosol] + 2 H+ [cytosol]. Cotransport of L-glycine and H+, no gene assigned.
- 2 L-Alanine [extracellular] + 2 H+ [extracellular] <=> 2 L-Alanine [cytosol] + 2 H+ [cytosol]. Cotransport of L-alanine and H+, no gene assigned.
- L-Arginine [extracellular] + L-Glutamine [extracellular] <=> L-Arginine [cytosol] + L-Glutamine [cytosol]. sodium independent glutamine/arginine exchange, no gene assigned.
- D-Glucose [extracellular] + Phosphoenolpyruvate [cytosol] => Pyruvate [cytosol] + D-glucose-6-phosphate [cytosol]. D-Glucose Transport Via Pep:Pyr Pts, no gene assigned.
- L-Asparagine [extracellular] + Na+ [extracellular] <=> L-Asparagine [cytosol] + Na+ [cytosol]. Asparagine/Na+ symporter, no gene assigned.

Subsystem: Transport